One subsystem of 1307427.5 (emmamglass/Bacterial_Pathogens_GENRE_Database), a genome-scale metabolic model of Fusobacterium vincentii ChDC F8: 5 reactions and 6 genes.
The model file names no subsystems; reactions are grouped by the subsystem or pathway that their identifiers have in BiGG, VMH, KEGG or MetaCyc, so a group may be only a fragment of its pathway.
The model names genes by KEGG entries, such as dax:FDQ92_14660. These are probably homologs, not this organism's own genes.

1. Formate dehydrogenase (NADP+), EC 1.17.1.10, 1.2.1.43
   NADP + Formate → NADPH + CO2  (cytosol)
   Genes: dax:FDQ92_14660

2. Hydrogen:Coenzyme F420 Oxidoreductase, EC 1.12.98.1
   Coenzyme F420 + H+ + H2 ⇌ Reduced coenzyme F420  (cytosol)
   Genes: ach:Achl_2944

3. Fructose-Bisphosphate Aldolase, Putative, EC 4.1.2.13
   Glycerone-phosphate + Glyceraldehyde3-phosphate ⇌ D-fructose-1,6-bisphosphate  (cytosol)
   Genes: fne:FSDG_00042

4. Fructose-1,6-Bisphosphatase, Putative / D-Fructose-1,6-Bisphosphate 1-Phosphohydrolase, Putative / Fbpase, Putative, EC 3.1.3.11
   D-fructose-1,6-bisphosphate + H2O ⇌ D-fructose-6-phosphate + Phosphate  (cytosol)
   Genes: fnt:HMPREF0405_00632 or fnc:HMPREF0946_00279

5. Phosphofructokinase, EC 2.7.1.11
   ATP + D-fructose-6-phosphate ⇌ ADP + H+ + D-fructose-1,6-bisphosphate  (cytosol)
   Genes: fnc:HMPREF0946_01975

Subsystem: Methane metabolism